One subsystem of Path2Models BMID000000142618, a genome-scale metabolic model of Brachyspira pilosicoli P43/6/78: 6 reactions and 4 genes.
The model assigns no subsystems; reactions are grouped by the KEGG pathway of their KEGG reaction, so a group may be only a fragment of its pathway. Arrows are two-way because the pipeline did not curate directions.

1. L-Phenylalanine:2-oxoglutarate aminotransferase, EC 2.6.1.1, 2.6.1.24, 2.6.1.42, 2.6.1.5, 2.6.1.57, 2.6.1.58, 2.6.1.60, 2.6.1.7, 2.6.1.9
   2-oxoglutarate + L-phenylalanine ⇌ keto-phenylpyruvate + L-glutamate  (intracellular)
   Genes: BPP43_00120 or BPP43_01730

2. L-phenylalanine:NAD+ oxidoreductase (deaminating), EC 1.4.1.20, 1.4.1.9
   H2O + NAD(+) + L-phenylalanine ⇌ H(+) + NADH(2-) + NH4(+) + keto-phenylpyruvate  (intracellular)
   Genes: BPP43_00120 or BPP43_01730

3. (S)-3-hydroxyacyl-CoA:NAD+ oxidoreductase, EC 1.1.1.157, 1.1.1.35
   H(+) + NADH(2-) + 3-oxoadipyl-CoA(5-) ⇌ 3-hydroxyadipyl-CoA + NAD(+)  (intracellular)
   Genes: BPP43_11635

4. acetaldehyde:NAD+ oxidoreductase (CoA-acetylating), EC 1.2.1.10
   H(+) + NADH(2-) + acetyl-CoA(4-) ⇌ CoA + acetaldehyde + NAD(+)  (intracellular)
   Genes: BPP43_06865

5. L-Phenylalanine:oxygen oxidoreductase (deaminating), EC 1.4.3.2
   H2O + dioxygen + L-phenylalanine ⇌ NH4(+) + keto-phenylpyruvate + hydrogen peroxide  (intracellular)
   Genes: BPP43_00120 or BPP43_01730

6. L-phenylalanine:pyruvate aminotransferase, EC 2.6.1.58
   pyruvate + L-phenylalanine ⇌ keto-phenylpyruvate + L-alanine zwitterion  (intracellular)
   Genes: BPP43_00120 or BPP43_01730

Subsystem: Phenylalanine metabolism